One subsystem of BiGGr 562_55805, a genome-scale metabolic model of Escherichia coli (genome 562.55805): 14 reactions and 10 genes.
The model file names no subsystems; reactions are grouped by the subsystem or pathway that their identifiers have in BiGG, VMH, KEGG or MetaCyc, so a group may be only a fragment of its pathway.

reaction | equation | compartment | EC | gene rule | PMID
homoserine O-succinyltransferase | L-homoserine + succinyl-CoA(5-) => coenzyme A(4-) + O-succinyl-L-homoserinate(1-) | cytosol | 2.3.1.46 | ALJNPMLL_04442 | -
L-amino acid N-acyltransferase | acetyl-CoA(4-) + L-methionine <=> N-acetyl-L-methionine(1-) + coenzyme A(4-) + hydron | cytosol | - | ALJNPMLL_02543 | -
O-succinylhomoserine lyase (L-cysteine) | L-cysteine zwitterion + O-succinyl-L-homoserinate(1-) => L-cystathionine + hydron + succinate(2-) | cytosol | 2.5.1.48 | ALJNPMLL_04530 | -
cystathionine b-lyase | L-cystathionine + H2O => L-homocysteine zwitterion + ammonium + pyruvate | cytosol | 4.4.1.8 | ALJNPMLL_00803 or ALJNPMLL_02309 | -
homocysteine S-methyltransferase | (S)-S-adenosyl-L-methionine + L-homocysteine zwitterion => S-adenosyl-L-homocysteine zwitterion + hydron + L-methionine | cytosol | 2.1.1, 2.1.1.10 | GAP | -
S-adenosylhomocysteine nucleosidase | S-adenosyl-L-homocysteine zwitterion + H2O => adenine + S-(5-deoxy-D-ribos-5-yl)-L-homocysteine | cytosol | 3.2.2.9 | ALJNPMLL_03906 | -
S-ribosylhomocysteine cleavage enzyme | S-(5-deoxy-D-ribos-5-yl)-L-homocysteine => (S)-4,5-dihydroxypentane-2,3-dione + L-homocysteine zwitterion | cytosol | 4.4.1.21 | ALJNPMLL_01190 | -
autoinducer-2 kinase | ATP(4-) + (S)-4,5-dihydroxypentane-2,3-dione => ADP(3-) + (2S)-2-hydroxy-3,4-diketopentyl phosphate(2-) + hydron | cytosol | - | ALJNPMLL_02456 | -
4,5-dihydroxy-2,3-pentanedione cyclization (spontaneous) | (S)-4,5-dihydroxypentane-2,3-dione => (2R,4S)-2-methyl-2,4-dihydroxydihydrofuran-3-one | cytosol | - | none (spontaneous) | -
(2R,4S)-2-methyl-2,3,3,4-tetrahydroxytetrahydrofuran synthesis (spontaneous) | H2O + (2R,4S)-2-methyl-2,4-dihydroxydihydrofuran-3-one => (2R,4S)-2-methyltetrahydrofuran-2,3,3,4-tetrol | cytosol | - | none (spontaneous) | -
Homocysteine Methyltransferase | L-homocysteine zwitterion + S-methyl-L-methionine => hydron + 2 L-methionine | cytosol | 2.1.1.10 | GAP | -
methionine adenosyltransferase | ATP(4-) + H2O + L-methionine => (S)-S-adenosyl-L-methionine + phosphate + diphosphate(3-) | cytosol | 2.5.1.6 | ALJNPMLL_00881 | -
methionine oxidation (spontaneous) | hydrogen peroxide + L-methionine => H2O + L-methionine (S)-S-oxide | cytosol | - | none (spontaneous) | -
methionine oxidation 2 (spontaneous) | hydrogen peroxide + L-methionine => H2O + L-methionine (R)-S-oxide | cytosol | - | none (spontaneous) | -

Genes: ALJNPMLL_04442, ALJNPMLL_01190, ALJNPMLL_00881, ALJNPMLL_03906, ALJNPMLL_00803, ALJNPMLL_02309, ALJNPMLL_04530, ALJNPMLL_02456, ALJNPMLL_02543, GAP

Subsystem: Methionine Metabolism